E. coli iJR904 (bioasp/meneco-pp): Transport, periplasmatic
Organism: an organism or community that the file does not name
6 reactions.
The model file names no subsystems; reactions are grouped by the subsystem or pathway that their identifiers have in BiGG, VMH, KEGG or MetaCyc, so a group may be only a fragment of its pathway.

1. ALAt2rpp
   ala-L [periplasm] + H+ [periplasm] <=> H+ [cytosol] + ala-L [cytosol]

2. ASPt2rpp
   asp-L [periplasm] + H+ [periplasm] <=> H+ [cytosol] + asp-L [cytosol]

3. CYTDt2rpp
   Cytidine [periplasm] + H+ [periplasm] <=> H+ [cytosol] + Cytidine [cytosol]

4. THMDt2rpp
   H+ [periplasm] + Thymidine C10H14N2O5 [periplasm] <=> Thymidine C10H14N2O5 [cytosol] + H+ [cytosol]

5. URAt2rpp
   H+ [periplasm] + Uracil [periplasm] <=> H+ [cytosol] + Uracil [cytosol]

6. URIt2rpp
   H+ [periplasm] + Uridine [periplasm] <=> H+ [cytosol] + Uridine [cytosol]